Pentose phosphate pathway in Bacteroides stercoris ATCC 43183
Subsystem of Bacteroides stercoris ATCC 43183 (cgj-tang/MAMBO_MCMC_run), a genome-scale metabolic model of Bacteroides stercoris ATCC 43183. It holds 14 reactions and 15 genes.
The model file names no subsystems; reactions are grouped by the subsystem or pathway that their identifiers have in BiGG, VMH, KEGG or MetaCyc, so a group may be only a fragment of its pathway.

reaction | equation | compartment | EC | gene rule | PMID
2-Deoxy-D-ribose-5-phosphate acetaldehyde-lyase | 2-deoxy-D-ribose 5-phosphate(2-) <-> acetaldehyde + Glyceraldehyde 3-phosphate | cytosol | 4.1.2.4 | 0000000.0.peg.2106 [g210] | -
2-dehydro-3-deoxy-D-gluconate-6-phosphate | 2-Dehydro-3-deoxy-D-gluconate 6-phosphate <-> Glyceraldehyde 3-phosphate + pyruvate | cytosol | 4.1.2.14 | 449673.7.peg.677 [g221] | -
transaldolase | Glyceraldehyde 3-phosphate + Sedoheptulose 7-phosphate <-> D-Erythrose 4-phosphate + D-Fructose 6-phosphate | cytosol | 2.2.1.2 | 449673.7.peg.1473 [g558] | -
Sedoheptulose 1,7-bisphosphate D-glyceraldehyde-3-phosphate-lyase | Sedoheptulose 1,7-bisphosphate <-> Dihydroxyacetone phosphate + D-Erythrose 4-phosphate | cytosol | 4.1.2.13 | 0000000.0.peg.1343 [g236] or 0000000.0.peg.213 [g235] | -
transketolase | D-Erythrose 4-phosphate + D-xylulose 5-phosphate(2-) <-> D-Fructose 6-phosphate + Glyceraldehyde 3-phosphate | cytosol | 2.2.1.1 | 449673.7.peg.1609 [g576] | -
transketolase | alpha-D-Ribose 5-phosphate + D-xylulose 5-phosphate(2-) <-> Glyceraldehyde 3-phosphate + Sedoheptulose 7-phosphate | cytosol | 2.2.1.1 | 449673.7.peg.1609 [g576] | -
ATPSedoheptulose 7-phosphate 1-phosphotransferase | ATP + Sedoheptulose 7-phosphate -> ADP + H+ + Sedoheptulose 1,7-bisphosphate | cytosol | 2.7.1.11 | 0000000.0.peg.1347 [g469] or 0000000.0.peg.2165 [g470] or 0000000.0.peg.2771 [g471] | -
glucose 6-phosphate dehydrogenase | D-Glucose 6-phosphate + NADP+ <-> 6-phospho-D-glucono-1,5-lactone + H+ + NADPH | cytosol | 1.1.1.49 | 449673.7.peg.1794 [g257] | -
beta-D-Glucose-6-phosphateNADP+ 1-oxoreductase | beta-D-glucose 6-phosphate + NADP+ <-> 6-phospho-D-glucono-1,5-lactone + H+ + NADPH | cytosol | 1.1.1.49 | 449673.7.peg.1794 [g257] | -
6-phosphogluconolactonase | 6-phospho-D-glucono-1,5-lactone + H2O -> 6-Phospho-D-gluconate + H+ | cytosol | 3.1.1.31 | 449673.7.peg.1795 [g477] | -
phosphogluconate dehydrogenase | 6-Phospho-D-gluconate + NADP+ -> CO2 + NADPH + D-ribulose 5-phosphate(2-) | cytosol | 1.1.1.44 | 449673.7.peg.1793 [g302] | -
ribulose 5-phosphate 3-epimerase | D-ribulose 5-phosphate(2-) <-> D-xylulose 5-phosphate(2-) | cytosol | 5.1.3.1 | 0000000.0.peg.3229 [g532] | -
ribose-5-phosphate isomerase | alpha-D-Ribose 5-phosphate <-> D-ribulose 5-phosphate(2-) | cytosol | 5.3.1.6 | 449673.7.peg.1608 [g533] | -
alpha-D-Glucose 6-phosphate ketol-isomerase | D-Glucose 6-phosphate <-> beta-D-glucose 6-phosphate | cytosol | 5.3.1.9 | 0000000.0.peg.2831 [g260] | -